Tropane, piperidine and pyridine alkaloid biosynthesis in Liberibacter solanacearum (strain CLso-ZC1)
Subsystem of Path2Models BMID000000140591, a genome-scale metabolic model of Liberibacter solanacearum (strain CLso-ZC1). It holds 2 reactions and 3 genes.
The model assigns no subsystems; reactions are grouped by the KEGG pathway of their KEGG reaction, so a group may be only a fragment of its pathway. Arrows are two-way because the pipeline did not curate directions.

reaction | equation | compartment | EC | gene rule | PMID
MNXR32168_i: L-Phenylalanine:2-oxoglutarate aminotransferase | 2-oxoglutarate + L-phenylalanine ⇌ keto-phenylpyruvate + L-glutamate | intracellular | 2.6.1.1, 2.6.1.24, 2.6.1.42, 2.6.1.5, 2.6.1.57, 2.6.1.58, 2.6.1.60, 2.6.1.7, 2.6.1.9 | CKC_RS00240 or MetaCyc_GHHM_53_MONOMER or MetaCyc_GHHM_54_MONOMER | -
MNXR8072_i: L-phenylalanine:pyruvate aminotransferase | pyruvate + L-phenylalanine ⇌ keto-phenylpyruvate + L-alanine zwitterion | intracellular | 2.6.1.58 | CKC_RS00240 | -